One subsystem of lane122s000607_bin.2.p (franciscozorrilla/soil_auxo), a genome-scale metabolic model of an organism or community that the file does not name: 32 reactions.
The model file names no subsystems; reactions are grouped by the subsystem or pathway that their identifiers have in BiGG, VMH, KEGG or MetaCyc, so a group may be only a fragment of its pathway.

- Adenine [extracellular space] ⇌ Adenine [periplasm]. Adenine transport via diffusion (extracellular to periplasm), no gene assigned.
- Agmatine [extracellular space] ⇌ Agmatine [periplasm]. Agmatine transport via diffusion (extracellular to periplasm), no gene assigned.
- D-Alanyl-D-alanine [extracellular space] ⇌ D-Alanyl-D-alanine [periplasm]. D-alanyl-D-alanine (DalaDala) transport via diffusion (extracellular to periplasm), no gene assigned.
- N-Acetyl-D-glucosamine(anhydrous)N-Acetylmuramic acid [extracellular space] ⇌ N-Acetyl-D-glucosamine(anhydrous)N-Acetylmuramic acid [periplasm]. GlcNAc-anhMurNAc transport via diffusion (extracellular to periplasm), no gene assigned.
- Butanesulfonate [extracellular space] ⇌ Butanesulfonate [periplasm]. Butanesulfonate transport via diffusion (extracellular to periplasm), no gene assigned.
- Calcium [extracellular space] ⇌ Calcium [periplasm]. Calcium (Ca+2) transport via diffusion (extracellular to periplasm) (EC 3.6.3.8), no gene assigned.
- Cys Gly [extracellular space] ⇌ Cys Gly [periplasm]. L-Cysteinylglycine transport via diffusion (extracellular to periplasm), no gene assigned.
- Chloride [extracellular space] ⇌ Chloride [periplasm]. Chloride (Cl-1) transport via diffusion (extracellular to periplasm), no gene assigned.
- CO2 [extracellular space] ⇌ CO2 [periplasm]. CO2 transport via diffusion (extracellular to periplasm), spontaneous (no gene).
- L-Cysteine [extracellular space] ⇌ L-Cysteine [periplasm]. L-cysteine transport via diffusion (extracellular to periplasm), no gene assigned.
- D-Alanine [extracellular space] ⇌ D-Alanine [periplasm]. D-Alanine transport via diffusion (extracellular to periplasm), no gene assigned.
- Decanoate (n-C10:0) [extracellular space] ⇌ Decanoate (n-C10:0) [periplasm]. Decanoate transport via diffusion (extracellular to periplasm), no gene assigned.
- Ethanesulfonate [extracellular space] ⇌ Ethanesulfonate [periplasm]. Ethanesulfonate transport via diffusion (extracellular to periplasm), no gene assigned.
- Glycerophosphoglycerol [extracellular space] ⇌ Glycerophosphoglycerol [periplasm]. Glycerophoglycerol transport via diffusion (extracellular to periplasm), no gene assigned.
- D-Galactose [extracellular space] ⇌ D-Galactose [periplasm]. D-galactose transport via diffusion (extracellular to periplasm), no gene assigned.
- Reduced glutathione [extracellular space] ⇌ Reduced glutathione [periplasm]. Glutathione transport via diffusion (extracellular to periplasm), no gene assigned.
- H2O [extracellular space] ⇌ H2O [periplasm]. H2O transport via diffusion (extracellular to periplasm), spontaneous (no gene).
- Hexanoate (n-C6:0) [extracellular space] ⇌ Hexanoate (n-C6:0) [periplasm]. Hexanoate transport via diffusion (extracellular to periplasm), no gene assigned.
- L-Isoleucine [extracellular space] ⇌ L-Isoleucine [periplasm]. L-isoleucine transport via diffusion (extracellular to periplasm), no gene assigned.
- Isethionic acid [extracellular space] ⇌ Isethionic acid [periplasm]. Isethionate transport via diffusion (extracellular to periplasm), no gene assigned.
- L-Leucine [extracellular space] ⇌ L-Leucine [periplasm]. L-leucine transport via diffusion (extracellular to periplasm), no gene assigned.
- L-Methionine [extracellular space] ⇌ L-Methionine [periplasm]. L-methionine transport via diffusion (extracellular to periplasm), no gene assigned.
- Manganese [extracellular space] ⇌ Manganese [periplasm]. Manganese (Mn+2) transport via diffusion (extracellular to periplasm), no gene assigned.
- Ammonium [extracellular space] ⇌ Ammonium [periplasm]. Ammonia transport via diffusion (extracellular to periplasm), spontaneous (no gene).
- O2 [extracellular space] ⇌ O2 [periplasm]. Oxygen transport via diffusion (extracellular to periplasm), spontaneous (no gene).
- Octanoate (n-C8:0) [extracellular space] ⇌ Octanoate (n-C8:0) [periplasm]. Octanoate transport via diffusion (extracellular to periplasm), no gene assigned.
- D-Ribose [extracellular space] ⇌ D-Ribose [periplasm]. Ribose transport via diffusion (extracellular to periplasm), no gene assigned.
- Sulfite [extracellular space] ⇌ Sulfite [periplasm]. Sulfite transport via diffusion (extracellular to periplasm), no gene assigned.
- Sulfoacetate [extracellular space] ⇌ Sulfoacetate [periplasm]. Sulfoaceate transport via diffusion (extracellular to periplasm), no gene assigned.
- Tetrathionate [extracellular space] ⇌ Tetrathionate [periplasm]. Tetrathionate transport via diffusion extracellular to periplasm, no gene assigned.
- L-Valine [extracellular space] ⇌ L-Valine [periplasm]. L-valine transport via diffusion (extracellular to periplasm), no gene assigned.
- Co2+ [extracellular space] ⇌ Co2+ [periplasm]. Cobalt (Co+2) transport via diffusion (extracellular to periplasm), no gene assigned.

Subsystem: Transport, Outer Membrane Porin